Metabolic pathways - Caldimonas brevitalea (part 4 of 9)
KEGG pathway pbh01100
Organism: Caldimonas brevitalea (Prokaryotes > Bacteria > Betaproteobacteria > Caldimonas)
Genes are placed on KEGG's reference pathway by orthology. The organism may not use every step.

Leucine biosynthesis, 2-oxoisovalerate => 2-oxoisocaproate (module M00432, complete in this genome)
Step 2: alpha-Isopropylmalate => (2R,3S)-3-Isopropylmalate. alpha-Isopropylmalate <=> 2-Isopropylmaleate + H2O (R03968, EC 4.2.1.33). Catalysed by 3-isopropylmalate/(R)-2-methylmalate dehydratase large subunit: leuC (AAW51_1584); 3-isopropylmalate/(R)-2-methylmalate dehydratase small subunit: leuD (AAW51_1585). Then: (2R,3S)-3-Isopropylmalate <=> 2-Isopropylmaleate + H2O (R04001, EC 4.2.1.33). Catalysed by 3-isopropylmalate/(R)-2-methylmalate dehydratase large subunit: leuC; 3-isopropylmalate/(R)-2-methylmalate dehydratase small subunit: leuD.
Step 3: (2R,3S)-3-Isopropylmalate <=> 4-Methyl-2-oxopentanoate. (2R,3S)-3-Isopropylmalate + NAD+ <=> (2S)-2-Isopropyl-3-oxosuccinate + NADH + H+ (R04426, EC 1.1.1.85). Catalysed by 3-isopropylmalate dehydrogenase: leuB (AAW51_1586). Then: 4-Methyl-2-oxopentanoate + CO2 <=> (2S)-2-Isopropyl-3-oxosuccinate (R01652). Non-enzymatic.

Fatty acid biosynthesis, initiation (module M00082, complete in this genome)
Step 1: Acetyl-CoA <=> Malonyl-CoA. ATP + Acetyl-CoA + HCO3- <=> ADP + Orthophosphate + Malonyl-CoA (R00742, EC 6.4.1.2). Catalysed by acetyl-CoA carboxylase, biotin carboxylase subunit: accC (AAW51_1058); acetyl-CoA carboxylase carboxyl transferase subunit alpha: accA (AAW51_1979); acetyl-CoA carboxylase carboxyl transferase subunit beta: accD (AAW51_1593); acetyl-CoA carboxylase biotin carboxyl carrier protein: accB (AAW51_1059).
Step 2: Malonyl-CoA <=> Malonyl-[acyl-carrier protein]. Malonyl-CoA + Acyl-carrier protein <=> CoA + Malonyl-[acyl-carrier protein] (R01626, EC 2.3.1.39). Catalysed by [acyl-carrier-protein] S-malonyltransferase: fabD (AAW51_4477).
Step 3: From the substrate of step 1: Acetyl-CoA <=> Acetyl-[acyl-carrier protein]. Reaction R01624. No gene is listed for this step.
Step 4: Acetyl-[acyl-carrier protein] + Malonyl-[acyl-carrier protein] <=> Acetoacetyl-[acp]. Reaction R04355 (fabB, fabF), as in step 1 of module M00083.
* Alternative to steps 3-4: Acetyl-CoA + Malonyl-[acyl-carrier protein] <=> Acetoacetyl-[acp]. Acetyl-CoA + Malonyl-[acyl-carrier protein] <=> Acetoacetyl-[acp] + CoA + CO2 (R10707, EC 2.3.1.180). Catalysed by 3-oxoacyl-[acyl-carrier-protein] synthase III: fabH (AAW51_2853), fabH (AAW51_4478).

dTDP-L-Rha biosynthesis, Glc-1P => dTDP-L-Rha (module M00793, complete in this genome)
Step 1: D-Glucose 1-phosphate <=> dTDP-glucose. dTTP + D-Glucose 1-phosphate <=> Diphosphate + dTDP-glucose (R02328, EC 2.7.7.24). Catalysed by glucose-1-phosphate thymidylyltransferase: AAW51_0143.
Step 2: dTDP-glucose <=> dTDP-4-oxo-6-deoxy-D-glucose. dTDP-glucose <=> dTDP-4-oxo-6-deoxy-D-glucose + H2O (R06513, EC 4.2.1.46). Catalysed by dTDP-glucose 4,6-dehydratase: AAW51_0141.
Step 3: dTDP-4-oxo-6-deoxy-D-glucose <=> dTDP-4-dehydro-beta-L-rhamnose (R06514, EC 5.1.3.13). Catalysed by dTDP-4-dehydrorhamnose 3,5-epimerase: rfbC (AAW51_0144), rfbC (AAW51_4309).
Step 4: dTDP-4-dehydro-beta-L-rhamnose <=> dTDP-L-rhamnose. dTDP-L-rhamnose + NADP+ <=> dTDP-4-dehydro-beta-L-rhamnose + NADPH + H+ (R02777, EC 1.1.1.133). Catalysed by dTDP-4-dehydrorhamnose reductase: rfbD (AAW51_0142).

Lipoic acid biosynthesis, plants and bacteria, octanoyl-ACP => dihydrolipoyl-E2/H (module M00881, complete in this genome)
Step 1: Octanoyl-[acp] <=> [Lipoyl-carrier protein E2]-N6-octanoyl-L-lysine. Octanoyl-[acp] + Lipoyl-carrier protein E2 <=> [Lipoyl-carrier protein E2]-N6-octanoyl-L-lysine + Acyl-carrier protein (R12427, EC 2.3.1.181). Catalysed by lipoyl(octanoyl) transferase: lipB (AAW51_0909).
Step 2: [Lipoyl-carrier protein E2]-N6-octanoyl-L-lysine <=> Enzyme N6-(dihydrolipoyl)lysine. [Lipoyl-carrier protein E2]-N6-octanoyl-L-lysine + [Fe-S] cluster scaffold protein carrying a [4Fe-4S]2+ cluster + 2 S-Adenosyl-L-methionine + 2 Reduced [2Fe-2S] ferredoxin + 8 H+ <=> Enzyme N6-(dihydrolipoyl)lysine + [Fe-S] cluster scaffold protein + 2 Hydrogen sulfide + 4 Fe2+ + 2 L-Methionine + 2 5'-Deoxyadenosine + 2 Oxidized [2Fe-2S] ferredoxin (R12423, EC 2.8.1.8). Catalysed by lipoyl synthase: lipA (AAW51_0908).
Step 3: From the substrate of step 1: Octanoyl-[acp] <=> [Glycine cleavage system H]-N6-octanoyl-L-lysine. Octanoyl-[acp] + Glycine cleavage system H <=> [Glycine cleavage system H]-N6-octanoyl-L-lysine + Acyl-carrier protein (R12428, EC 2.3.1.181). Catalysed by lipoyl(octanoyl) transferase: lipB.
Step 4: [Glycine cleavage system H]-N6-octanoyl-L-lysine <=> Dihydrolipoylprotein. [Glycine cleavage system H]-N6-octanoyl-L-lysine + [Fe-S] cluster scaffold protein carrying a [4Fe-4S]2+ cluster + 2 S-Adenosyl-L-methionine + 2 Reduced [2Fe-2S] ferredoxin + 8 H+ <=> Dihydrolipoylprotein + [Fe-S] cluster scaffold protein + 2 Hydrogen sulfide + 4 Fe2+ + 2 L-Methionine + 2 5'-Deoxyadenosine + 2 Oxidized [2Fe-2S] ferredoxin (R12424, EC 2.8.1.8). Catalysed by lipoyl synthase: lipA.

Guanine ribonucleotide degradation, GMP => Urate (module M00959, complete in this genome)
Step 1: GMP <=> Guanosine. GMP + H2O <=> Guanosine + Orthophosphate (R01227, EC 3.1.3.5). Catalysed by 5'-nucleotidase: AAW51_4798, AAW51_4852; 5'/3'-nucleotidase: surE.
Step 2: Guanosine <=> Guanine. Guanosine + Orthophosphate <=> Guanine + alpha-D-Ribose 1-phosphate (R02147, EC 2.4.2.1). Catalysed by purine-nucleoside/S-methyl-5'-thioadenosine phosphorylase / adenosine deaminase: AAW51_2906; purine/pyrimidine-nucleoside phosphorylase: AAW51_3799.
Step 3: Guanine <=> Xanthine. Guanine + H2O <=> Xanthine + Ammonia (R01676, EC 3.5.4.3). Catalysed by guanine deaminase: AAW51_1341.
Step 4: Xanthine <=> Urate. Reaction R02103 (yagR, yagS, xdhA, xdhB, AAW51_5106, yagT), as in step 7 of module M00958.

UDP-MurNAc biosynthesis, anhMurNAc => UDP-MurNAc (module M00996, complete in this genome)
Step 1: 1,6-Anhydro-N-acetyl-beta-muramate <=> N-Acetylmuramic acid 6-phosphate. ATP + 1,6-Anhydro-N-acetyl-beta-muramate + H2O <=> ADP + N-Acetylmuramic acid 6-phosphate (R12755, EC 2.7.1.170). Catalysed by anhydro-N-acetylmuramic acid kinase: anmK (AAW51_4814).
Step 2: N-Acetylmuramic acid 6-phosphate <=> N-Acetylmuramate. N-Acetylmuramic acid 6-phosphate + H2O <=> N-Acetylmuramate + Orthophosphate (R11785, EC 3.1.3.105). Catalysed by N-acetyl-D-muramate 6-phosphate phosphatase: AAW51_3723.
Step 3: N-Acetylmuramate <=> N-Acetylmuramic acid alpha-1-phosphate. N-Acetylmuramate + ATP <=> N-Acetylmuramic acid alpha-1-phosphate + ADP (R11024, EC 2.7.1.221). Catalysed by N-acetylmuramate 1-kinase: AAW51_0261.
Step 4: N-Acetylmuramic acid alpha-1-phosphate <=> UDP-N-acetylmuramate. N-Acetylmuramic acid alpha-1-phosphate + UTP <=> UDP-N-acetylmuramate + Diphosphate (R11025, EC 2.7.7.99). Catalysed by N-acetyl-alpha-D-muramate 1-phosphate uridylyltransferase: AAW51_0328.

Serine biosynthesis, glycerate-3P => serine (module M00020, complete in this genome)
Step 1: 3-Phospho-D-glycerate <=> 3-Phosphonooxypyruvate. 3-Phospho-D-glycerate + NAD+ <=> 3-Phosphonooxypyruvate + NADH + H+ (R01513, EC 1.1.1.95). Catalysed by D-3-phosphoglycerate dehydrogenase / 2-oxoglutarate reductase: serA (AAW51_0294), serA (AAW51_2891).
Step 2: 3-Phosphonooxypyruvate <=> O-Phospho-L-serine. O-Phospho-L-serine + 2-Oxoglutarate <=> 3-Phosphonooxypyruvate + L-Glutamate (R04173, EC 2.6.1.52). Catalysed by phosphoserine aminotransferase: serC (AAW51_3728).
Step 3: O-Phospho-L-serine <=> L-Serine. O-Phospho-L-serine + H2O <=> L-Serine + Orthophosphate (R00582, EC 3.1.3.3). Catalysed by phosphoserine phosphatase: serB (AAW51_2424).

Phenylalanine biosynthesis, chorismate => phenylpyruvate => phenylalanine (module M00024, complete in this genome)
Step 1: Chorismate <=> Prephenate (R01715, EC 5.4.99.5). Catalysed by chorismate mutase / prephenate dehydratase: pheA (AAW51_3729).
Step 2: Prephenate <=> Phenylpyruvate. Prephenate <=> Phenylpyruvate + H2O + CO2 (R01373, EC 4.2.1.51). Catalysed by chorismate mutase / prephenate dehydratase: pheA.
Step 3: Phenylpyruvate <=> L-Phenylalanine. L-Phenylalanine + 2-Oxoglutarate <=> Phenylpyruvate + L-Glutamate (R00694, EC 2.6.1.57, 2.6.1.9). Catalysed by histidinol-phosphate aminotransferase: hisC; aromatic-amino-acid transaminase: tyrB.

Proline biosynthesis, glutamate => proline (module M00015, complete in this genome)
Step 1: L-Glutamate <=> L-Glutamyl 5-phosphate. ATP + L-Glutamate <=> ADP + L-Glutamyl 5-phosphate (R00239, EC 2.7.2.11). Catalysed by glutamate 5-kinase: proB (AAW51_4604).
Step 2: L-Glutamyl 5-phosphate <=> L-Glutamate 5-semialdehyde. L-Glutamate 5-semialdehyde + Orthophosphate + NADP+ <=> L-Glutamyl 5-phosphate + NADPH + H+ (R03313, EC 1.2.1.41). Catalysed by glutamate-5-semialdehyde dehydrogenase: proA (AAW51_0340).
Step 3: L-Glutamate 5-semialdehyde <=> (S)-1-Pyrroline-5-carboxylate. L-Glutamate 5-semialdehyde <=> (S)-1-Pyrroline-5-carboxylate + H2O (R03314). Non-enzymatic.
Step 4: (S)-1-Pyrroline-5-carboxylate <=> L-Proline. L-Proline + NADP+ <=> (S)-1-Pyrroline-5-carboxylate + NADPH + H+ (R01251, EC 1.5.1.2). Catalysed by pyrroline-5-carboxylate reductase: AAW51_5414.

Assimilatory nitrate reduction, nitrate => ammonia (module M00531, complete in this genome)
Step 1: Nitrate <=> Nitrite. Reaction R00798 (nasA, napA, napB), as in step 1 of module M00529.
Step 2: Nitrite <=> Ammonia. Ammonia + 3 NAD+ + 2 H2O <=> Nitrite + 3 NADH + 3 H+ (R00787, EC 1.7.1.15, 1.7.1.4). Catalysed by nitrite reductase (NADH) large subunit: nirB (AAW51_1876); nitrite reductase (NADH) small subunit: nirD (AAW51_1875); nitrite reductase [NAD(P)H] small subunit: nirD (AAW51_3254); nitrite reductase [NAD(P)H] large subunit: nirB (AAW51_3253). Alternatively: Ammonia + 3 NADP+ + 2 H2O <=> Nitrite + 3 NADPH + 3 H+ (R00789, EC 1.7.1.4). Catalysed by nitrite reductase [NAD(P)H] small subunit: nirD; nitrite reductase [NAD(P)H] large subunit: nirB.

Phosphatidylethanolamine (PE) biosynthesis, PA => PS => PE (module M00093, complete in this genome)
Step 1: Phosphatidate <=> CDP-diacylglycerol. CTP + Phosphatidate <=> Diphosphate + CDP-diacylglycerol (R01799, EC 2.7.7.41). Catalysed by phosphatidate cytidylyltransferase: AAW51_1193, AAW51_2314.
Step 2: CDP-diacylglycerol <=> Phosphatidylserine. CDP-diacylglycerol + L-Serine <=> CMP + Phosphatidylserine (R01800, EC 2.7.8.8). Catalysed by CDP-diacylglycerol---serine O-phosphatidyltransferase: AAW51_0735, AAW51_1806.
Step 3: Phosphatidylserine <=> Phosphatidylethanolamine. Phosphatidylserine <=> Phosphatidylethanolamine + CO2 (R02055, EC 4.1.1.65). Catalysed by phosphatidylserine decarboxylase: psd (AAW51_0742).

Arginine biosynthesis, ornithine => arginine (module M00844, complete in this genome)
Step 1: Carbamoyl phosphate + L-Ornithine <=> L-Citrulline. Carbamoyl phosphate + L-Ornithine <=> Orthophosphate + L-Citrulline (R01398, EC 2.1.3.3). Catalysed by ornithine carbamoyltransferase: AAW51_2796, AAW51_3771.
Step 2: L-Citrulline + L-Aspartate <=> N-(L-Arginino)succinate. ATP + L-Citrulline + L-Aspartate <=> AMP + Diphosphate + N-(L-Arginino)succinate (R01954, EC 6.3.4.5). Catalysed by argininosuccinate synthase: argG (AAW51_3054).
Step 3: N-(L-Arginino)succinate <=> L-Arginine + Fumarate. N-(L-Arginino)succinate <=> Fumarate + L-Arginine (R01086, EC 4.3.2.1). Catalysed by argininosuccinate lyase: argH (AAW51_1407).

GDP-Man biosynthesis, Fru-6P => GDP-Man (module M01000, complete in this genome)
Step 1: D-Fructose 6-phosphate <=> D-Mannose 6-phosphate. D-Mannose 6-phosphate <=> D-Fructose 6-phosphate (R00772, EC 5.3.1.8). Catalysed by mannose-1-phosphate guanylyltransferase / mannose-6-phosphate isomerase: AAW51_1240, AAW51_1241.
Step 2: D-Mannose 6-phosphate <=> D-Mannose 1-phosphate (R01818, EC 5.4.2.8). Catalysed by phosphomannomutase: manB (AAW51_1607).
Step 3: D-Mannose 1-phosphate <=> GDP-mannose. GTP + D-Mannose 1-phosphate <=> Diphosphate + GDP-mannose (R00885, EC 2.7.7.13). Catalysed by mannose-1-phosphate guanylyltransferase / mannose-6-phosphate isomerase: AAW51_1240, AAW51_1241.

Cysteine biosynthesis, serine => cysteine (module M00021, complete in this genome)
Step 1: L-Serine <=> O-Acetyl-L-serine. L-Serine + Acetyl-CoA <=> O-Acetyl-L-serine + CoA (R00586, EC 2.3.1.30). Catalysed by serine O-acetyltransferase: cysE (AAW51_3206), cysE (AAW51_3273), AAW51_4226.
Step 2: O-Acetyl-L-serine + Hydrogen sulfide <=> L-Cysteine. O-Acetyl-L-serine + Hydrogen sulfide <=> L-Cysteine + Acetate (R00897, EC 2.5.1.47). Catalysed by cysteine synthase: cysK (AAW51_1782), cysK (AAW51_2782).

Cysteine biosynthesis, homocysteine + serine => cysteine (module M00338, complete in this genome)
Step 1: L-Serine + L-Homocysteine <=> L-Cystathionine. L-Serine + L-Homocysteine <=> L-Cystathionine + H2O (R01290, EC 4.2.1.22). Catalysed by cystathionine beta-synthase: AAW51_3492.
Step 2: L-Cystathionine <=> L-Cysteine. L-Cystathionine + H2O <=> L-Cysteine + Ammonia + 2-Oxobutanoate (R01001, EC 4.4.1.1). Catalysed by cystathionine gamma-lyase: AAW51_3491.

Glutathione biosynthesis, glutamate => glutathione (module M00118, complete in this genome)
Step 1: L-Glutamate <=> gamma-L-Glutamyl-L-cysteine. ATP + L-Glutamate + L-Cysteine <=> ADP + Orthophosphate + gamma-L-Glutamyl-L-cysteine (R00894, EC 6.3.2.2). Catalysed by glutamate---cysteine ligase: gshA (AAW51_5040); glutamate---cysteine ligase / carboxylate-amine ligase: ybdK (AAW51_4830).
Step 2: gamma-L-Glutamyl-L-cysteine <=> Glutathione. ATP + gamma-L-Glutamyl-L-cysteine + Glycine <=> ADP + Orthophosphate + Glutathione (R00497, EC 6.3.2.3). Catalysed by glutathione synthase: gshB (AAW51_5037).

Phosphate acetyltransferase-acetate kinase pathway, acetyl-CoA => acetate (module M00579, complete in this genome)
Step 1: Acetyl-CoA <=> Acetyl phosphate. Acetyl-CoA + Orthophosphate <=> CoA + Acetyl phosphate (R00230, EC 2.3.1.8). Catalysed by phosphate acetyltransferase: AAW51_2633.
Step 2: Acetyl phosphate <=> Acetate. ATP + Acetate <=> ADP + Acetyl phosphate (R00315, EC 2.7.2.1). Catalysed by acetate kinase: ackA (AAW51_2632).

Proline degradation, proline => glutamate (module M00970, complete in this genome)
Step 1: L-Proline <=> (S)-1-Pyrroline-5-carboxylate. L-Proline + Quinone <=> (S)-1-Pyrroline-5-carboxylate + Hydroquinone (R01253, EC 1.5.5.2). Catalysed by RHH-type transcriptional regulator, proline utilization regulon repressor / proline dehydrogenase / delta 1-pyrroline-5-carboxylate dehydrogenase: putA (AAW51_5413).
Step 2: (S)-1-Pyrroline-5-carboxylate <=> L-Glutamate 5-semialdehyde. L-Glutamate 5-semialdehyde <=> (S)-1-Pyrroline-5-carboxylate + H2O (R03314). Non-enzymatic.
Step 3: L-Glutamate 5-semialdehyde <=> L-Glutamate. L-Glutamate 5-semialdehyde + NADP+ + H2O <=> L-Glutamate + NADPH + H+ (R13148, EC 1.2.1.88). Catalysed by RHH-type transcriptional regulator, proline utilization regulon repressor / proline dehydrogenase / delta 1-pyrroline-5-carboxylate dehydrogenase: putA.

GDP-L-Fuc biosynthesis, GDP-Man => GDP-L-Fuc (module M01016, complete in this genome)
Step 1: GDP-mannose <=> GDP-4-dehydro-6-deoxy-D-mannose. GDP-mannose <=> GDP-4-dehydro-6-deoxy-D-mannose + H2O (R00888, EC 4.2.1.47). Catalysed by GDPmannose 4,6-dehydratase: gmd (AAW51_1221).
Step 2: GDP-4-dehydro-6-deoxy-D-mannose <=> GDP-L-fucose. GDP-L-fucose + NADP+ <=> GDP-4-dehydro-6-deoxy-D-mannose + NADPH + H+ (R05692, EC 1.1.1.271). Catalysed by GDP-L-fucose synthase: AAW51_1222.

UDP-Galf biosynthesis, UDP-Glc => UDP-Galf (module M01004, complete in this genome)
Step 1: UDP-glucose <=> UDP-alpha-D-galactose (R00291, EC 5.1.3.2). Catalysed by UDP-glucose 4-epimerase: galE (AAW51_1242).
Step 2: UDP-alpha-D-galactose <=> UDP-alpha-D-galactofuranose (R00505, EC 5.4.99.9). Catalysed by UDP-galactopyranose mutase: glf (AAW51_0784).

Cobalamin biosynthesis, anaerobic, uroporphyrinogen III => sirohydrochlorin => cobyrinate a,c-diamide (module M00924, partly present)
Step 1: Uroporphyrinogen III <=> Precorrin 2. 2 S-Adenosyl-L-methionine + Uroporphyrinogen III <=> 2 S-Adenosyl-L-homocysteine + Precorrin 2 (R03194, EC 2.1.1.107). Catalysed by uroporphyrin-III C-methyltransferase: AAW51_2027, cobA (AAW51_3257); uroporphyrin-III C-methyltransferase: hemX (AAW51_4413).
Step 2: Precorrin 2 <=> Sirohydrochlorin. Reaction R03947. No gene is listed for this step.
Step 3: Sirohydrochlorin <=> Cobalt-sirohydrochlorin. Sirohydrochlorin + Cobalt ion <=> Cobalt-sirohydrochlorin + 2 H+ (R05807, EC 4.99.1.3). Catalysed by sirohydrochlorin cobaltochelatase: cbiX (AAW51_0534), cbiX (AAW51_3109).
Step 4: Cobalt-sirohydrochlorin <=> Cobalt-factor III. Cobalt-sirohydrochlorin + S-Adenosyl-L-methionine <=> Cobalt-factor III + S-Adenosyl-L-homocysteine (R05808, EC 2.1.1.151). Catalysed by precorrin-2/cobalt-factor-2 C20-methyltransferase: AAW51_0530.
Step 5: Cobalt-factor III <=> Cobalt-precorrin 4. S-Adenosyl-L-methionine + Cobalt-factor III + Reduced acceptor <=> S-Adenosyl-L-homocysteine + Cobalt-precorrin 4 + Acceptor (R11580, EC 2.1.1.272). Catalysed by precorrin-3B C17-methyltransferase / cobalt-factor III methyltransferase: AAW51_0528.
Step 6: Cobalt-precorrin 4 <=> Cobalt-precorrin 5A. Cobalt-precorrin 4 + S-Adenosyl-L-methionine <=> Cobalt-precorrin 5A + S-Adenosyl-L-homocysteine (R05810, EC 2.1.1.271). Catalysed by precorrin-4/cobalt-precorrin-4 C11-methyltransferase: cobM (AAW51_0535).
Step 7: Cobalt-precorrin 5A <=> Cobalt-precorrin 5B. Cobalt-precorrin 5A + H2O <=> Cobalt-precorrin 5B + Acetaldehyde (R07772, EC 3.7.1.12). Catalysed by cobalt-precorrin 5A hydrolase: cbiG (AAW51_0529).
Step 8: Cobalt-precorrin 5B <=> Cobalt-precorrin 6. Cobalt-precorrin 5B + S-Adenosyl-L-methionine <=> Cobalt-precorrin 6 + S-Adenosyl-L-homocysteine (R07773, EC 2.1.1.195). Catalysed by cobalt-precorrin-5B (C1)-methyltransferase: cbiD (AAW51_0532).
Step 9: Cobalt-precorrin 6 <=> Cobalt-dihydro-precorrin 6. Reaction R05812. No gene is listed for this step.
Step 10: Cobalt-dihydro-precorrin 6 <=> Cobalt-precorrin 7. Cobalt-dihydro-precorrin 6 + S-Adenosyl-L-methionine <=> Cobalt-precorrin 7 + S-Adenosyl-L-homocysteine + CO2 (R07774, EC 2.1.1.196). Catalysed by precorrin-6B C5,15-methyltransferase / cobalt-precorrin-6B C5,C15-methyltransferase: cobL (AAW51_0531).
Step 11: Cobalt-precorrin 7 <=> Cobalt-precorrin 8. Cobalt-precorrin 7 + S-Adenosyl-L-methionine <=> Cobalt-precorrin 8 + S-Adenosyl-L-homocysteine (R07775, EC 2.1.1.289). Catalysed by precorrin-6B C5,15-methyltransferase / cobalt-precorrin-6B C5,C15-methyltransferase: cobL.
Step 12: Cobalt-precorrin 8 <=> Cobyrinate (R05814, EC 5.4.99.60). Catalysed by precorrin-8X/cobalt-precorrin-8 methylmutase: AAW51_0533.
Step 13: Cobyrinate <=> Cob(II)yrinate a,c diamide. Cobyrinate + 2 L-Glutamine + 2 ATP + 2 H2O <=> Cob(II)yrinate a,c diamide + 2 L-Glutamate + 2 ADP + 2 Orthophosphate (R05815, EC 6.3.5.11). Catalysed by cobyrinic acid a,c-diamide synthase: cobBcbiA (AAW51_2411).

Pentose phosphate pathway (Pentose phosphate cycle) (module M00004, partly present)
Step 1: beta-D-Glucose 6-phosphate <=> D-Glucono-1,5-lactone 6-phosphate. Reaction R02736 (AAW51_0973), as in step 1 of module M00008. Alternatively: beta-D-Glucose 6-phosphate + NAD+ <=> D-Glucono-1,5-lactone 6-phosphate + NADH + H+ (R10907, EC 1.1.1.363). Catalysed by glucose-6-phosphate 1-dehydrogenase: AAW51_0973.
Step 2: D-Glucono-1,5-lactone 6-phosphate <=> 6-Phospho-D-gluconate. Reaction R02035 (pgl), as in step 2 of module M00008.
Step 3: 6-Phospho-D-gluconate <=> D-Ribulose 5-phosphate. Reaction R01528 or R10221. No gene is listed for this step.
Step 4: D-Ribulose 5-phosphate <=> D-Xylulose 5-phosphate. Reaction R01529 (rpe), as in step 13 of module M00165.
Step 5: From the product of step 3: D-Ribulose 5-phosphate <=> D-Ribose 5-phosphate. Reaction R01056 (rpiA), as in step 12 of module M00165.
Step 6: D-Ribose 5-phosphate + D-Xylulose 5-phosphate <=> Sedoheptulose 7-phosphate + D-Glyceraldehyde 3-phosphate. Reaction R01641 (AAW51_0329, AAW51_5061), as in step 11 of module M00165.
Step 7: Sedoheptulose 7-phosphate + D-Glyceraldehyde 3-phosphate <=> D-Erythrose 4-phosphate + D-Fructose 6-phosphate. Reaction R08575 (AAW51_0974), as in step 9 of module M00165.
Step 8: D-Erythrose 4-phosphate + D-Xylulose 5-phosphate <=> D-Fructose 6-phosphate + D-Glyceraldehyde 3-phosphate. Reaction R01067 (AAW51_0329, AAW51_5061), as in step 7 of module M00165.
Step 9: D-Fructose 6-phosphate <=> alpha-D-Glucose 6-phosphate. alpha-D-Glucose 6-phosphate <=> D-Fructose 6-phosphate (R13199, EC 5.3.1.9). Catalysed by glucose-6-phosphate isomerase: AAW51_0975.
Step 10: alpha-D-Glucose 6-phosphate <=> beta-D-Glucose 6-phosphate (R02739, EC 5.1.3.15, 5.3.1.9). Catalysed by glucose-6-phosphate 1-epimerase: AAW51_3598; glucose-6-phosphate isomerase: AAW51_0975.

KDO2-lipid A biosynthesis, Raetz pathway, LpxL-LpxM type (module M00060, partly present)
Step 1: UDP-N-acetyl-alpha-D-glucosamine <=> UDP-3-O-(3-hydroxytetradecanoyl)-N-acetylglucosamine. (3R)-3-Hydroxytetradecanoyl-[acyl-carrier protein] + UDP-N-acetyl-alpha-D-glucosamine <=> Acyl-carrier protein + UDP-3-O-(3-hydroxytetradecanoyl)-N-acetylglucosamine (R04567, EC 2.3.1.129). Catalysed by UDP-N-acetylglucosamine acyltransferase: lpxA (AAW51_2321).
Step 2: UDP-3-O-(3-hydroxytetradecanoyl)-N-acetylglucosamine <=> UDP-3-O-(3-hydroxytetradecanoyl)-D-glucosamine. UDP-3-O-(3-hydroxytetradecanoyl)-N-acetylglucosamine + H2O <=> UDP-3-O-(3-hydroxytetradecanoyl)-D-glucosamine + Acetate (R04587, EC 3.5.1.108). Catalysed by UDP-3-O-[3-hydroxymyristoyl] N-acetylglucosamine deacetylase: lpxC (AAW51_1185).
Step 3: UDP-3-O-(3-hydroxytetradecanoyl)-D-glucosamine <=> UDP-2,3-bis(3-hydroxytetradecanoyl)glucosamine. UDP-3-O-(3-hydroxytetradecanoyl)-D-glucosamine + (3R)-3-Hydroxytetradecanoyl-[acyl-carrier protein] <=> UDP-2,3-bis(3-hydroxytetradecanoyl)glucosamine + Acyl-carrier protein (R04550, EC 2.3.1.191). Catalysed by UDP-3-O-[3-hydroxymyristoyl] glucosamine N-acyltransferase: lpxD (AAW51_2319).
Step 4: UDP-2,3-bis(3-hydroxytetradecanoyl)glucosamine <=> Lipid X. UDP-2,3-bis(3-hydroxytetradecanoyl)glucosamine + H2O <=> UMP + Lipid X (R04549, EC 3.6.1.54). Catalysed by UDP-2,3-diacylglucosamine hydrolase: lpxH (AAW51_1973).
Step 5: UDP-2,3-bis(3-hydroxytetradecanoyl)glucosamine + Lipid X <=> Lipid A disaccharide. UDP-2,3-bis(3-hydroxytetradecanoyl)glucosamine + Lipid X <=> UDP + Lipid A disaccharide (R04606, EC 2.4.1.182). Catalysed by lipid-A-disaccharide synthase: lpxB (AAW51_2322).
Step 6: Lipid A disaccharide <=> 2,3,2'3'-Tetrakis(3-hydroxytetradecanoyl)-D-glucosaminyl-1,6-beta-D-glucosamine 1,4'-bisphosphate. ATP + Lipid A disaccharide <=> ADP + 2,3,2'3'-Tetrakis(3-hydroxytetradecanoyl)-D-glucosaminyl-1,6-beta-D-glucosamine 1,4'-bisphosphate (R04657, EC 2.7.1.130). Catalysed by tetraacyldisaccharide 4'-kinase: lpxK (AAW51_1948).
Step 7: 2,3,2'3'-Tetrakis(3-hydroxytetradecanoyl)-D-glucosaminyl-1,6-beta-D-glucosamine 1,4'-bisphosphate <=> 3-Deoxy-D-manno-octulosonyl-lipid IV(A). 2,3,2'3'-Tetrakis(3-hydroxytetradecanoyl)-D-glucosaminyl-1,6-beta-D-glucosamine 1,4'-bisphosphate + CMP-3-deoxy-D-manno-octulosonate <=> 3-Deoxy-D-manno-octulosonyl-lipid IV(A) + CMP (R04658, EC 2.4.99.12). Catalysed by 3-deoxy-D-manno-octulosonic-acid transferase: kdtA (AAW51_1608).
Step 8: 3-Deoxy-D-manno-octulosonyl-lipid IV(A) <=> KDO2-lipid IVA. 3-Deoxy-D-manno-octulosonyl-lipid IV(A) + CMP-3-deoxy-D-manno-octulosonate <=> KDO2-lipid IVA + CMP (R05074, EC 2.4.99.13). Catalysed by 3-deoxy-D-manno-octulosonic-acid transferase: kdtA.
Step 9: KDO2-lipid IVA <=> Lauroyl-KDO2-lipid IV(A). Dodecanoyl-[acyl-carrier protein] + KDO2-lipid IVA <=> Lauroyl-KDO2-lipid IV(A) + Acyl-carrier protein (R05146, EC 2.3.1.241). Catalysed by Kdo2-lipid IVA lauroyltransferase/acyltransferase: htrB (AAW51_0945), htrB (AAW51_0946).
Step 10: Lauroyl-KDO2-lipid IV(A) <=> KDO2-lipid A. Reaction R05075. No gene is listed for this step.

Glycolysis (Embden-Meyerhof pathway), glucose => pyruvate (module M00001, partly present)
Step 1: alpha-D-Glucose <=> alpha-D-Glucose 6-phosphate. ATP + alpha-D-Glucose <=> ADP + alpha-D-Glucose 6-phosphate (R01786, EC 2.7.1.2). Catalysed by glucokinase: glk (AAW51_0185), glk (AAW51_3014), glk (AAW51_3022).
Step 2: alpha-D-Glucose 6-phosphate <=> D-Fructose 6-phosphate. Reaction R13199 (AAW51_0975), as in step 9 of module M00004.
Step 3: D-Fructose 6-phosphate <=> D-Fructose 1,6-bisphosphate. Reaction R00756 or R05805. No gene is listed for this step.
Step 4: D-Fructose 1,6-bisphosphate <=> Glycerone phosphate + D-Glyceraldehyde 3-phosphate. Reaction R01068 (AAW51_0932, AAW51_0205), as in step 5 of module M00165.
Step 5: Glycerone phosphate <=> D-Glyceraldehyde 3-phosphate. Reaction R01015 (AAW51_1734), as in step 4 of module M00165.
Step 6: D-Glyceraldehyde 3-phosphate <=> 3-Phospho-D-glyceroyl phosphate. Reaction R01061 (AAW51_0330), as in step 3 of module M00165.
Step 7: 3-Phospho-D-glyceroyl phosphate <=> 3-Phospho-D-glycerate. Reaction R01512 (AAW51_0935), as in step 2 of module M00165.
Step 8: 3-Phospho-D-glycerate <=> 2-Phospho-D-glycerate. Reaction R01518 (AAW51_1087, AAW51_0726, gpmB), as in step 3 of module M00003.
Step 9: 2-Phospho-D-glycerate <=> Phosphoenolpyruvate. Reaction R00658 (AAW51_3282), as in step 2 of module M00003.
Step 10: Phosphoenolpyruvate <=> Pyruvate. ATP + Pyruvate <=> ADP + Phosphoenolpyruvate (R00200, EC 2.7.1.40). Catalysed by pyruvate kinase: AAW51_0934.

Methionine biosynthesis, aspartate => homoserine => methionine (module M00017, partly present)
Step 1: L-Aspartate <=> 4-Phospho-L-aspartate. Reaction R00480 (lysC), as in step 1 of module M00016.
Step 2: 4-Phospho-L-aspartate <=> L-Aspartate 4-semialdehyde. Reaction R02291 (asd), as in step 2 of module M00016.
Step 3: L-Aspartate 4-semialdehyde <=> L-Homoserine. Reaction R01773 (AAW51_2360), as in step 3 of module M00018. Alternatively: Reaction R01775 (AAW51_2360), as in step 3 of module M00018.
Step 4: L-Homoserine <=> O-Succinyl-L-homoserine. Succinyl-CoA + L-Homoserine <=> CoA + O-Succinyl-L-homoserine (R01777, EC 2.3.1.46). Catalysed by homoserine O-acetyltransferase/O-succinyltransferase: metX (AAW51_0244).
Step 5: O-Succinyl-L-homoserine <=> L-Cystathionine. Reaction R03260. No gene is listed for this step.
Step 6: From the product of step 3: L-Homoserine <=> O-Phospho-L-homoserine. Reaction R01771 (thrB2), as in step 4 of module M00018.
Step 7: O-Phospho-L-homoserine <=> L-Cystathionine. Reaction R13363. No gene is listed for this step.
Step 8: L-Cystathionine <=> L-Homocysteine. L-Cystathionine + H2O <=> L-Homocysteine + Ammonia + Pyruvate (R01286, EC 4.4.1.13). Catalysed by cysteine-S-conjugate beta-lyase: metC (AAW51_2493).
Step 9: L-Homocysteine <=> L-Methionine. 5-Methyltetrahydrofolate + L-Homocysteine <=> Tetrahydrofolate + L-Methionine (R00946, EC 2.1.1.13). Catalysed by 5-methyltetrahydrofolate--homocysteine methyltransferase: AAW51_5075, metH (AAW51_5078). Alternatively: 5-Methyltetrahydropteroyltri-L-glutamate + L-Homocysteine <=> Tetrahydropteroyltri-L-glutamate + L-Methionine (R04405, EC 2.1.1.14). Catalysed by 5-methyltetrahydropteroyltriglutamate--homocysteine methyltransferase: metE (AAW51_2886).

Reductive citrate cycle (Arnon-Buchanan cycle) (module M00173, partly present)
Step 1: Acetyl-CoA <=> Pyruvate. Reaction R01196 or R10866. No gene is listed for this step.
Step 2: Pyruvate <=> Phosphoenolpyruvate. ATP + Pyruvate + H2O <=> AMP + Phosphoenolpyruvate + Orthophosphate (R00199, EC 2.7.9.2). Catalysed by pyruvate, water dikinase: pps (AAW51_2326).
Step 3: Phosphoenolpyruvate <=> Oxaloacetate. Orthophosphate + Oxaloacetate <=> H2O + Phosphoenolpyruvate + CO2 (R00345, EC 4.1.1.31). Catalysed by phosphoenolpyruvate carboxylase: ppc (AAW51_4416).
Step 4: Oxaloacetate <=> (S)-Malate. Reaction R00342 (mdh), as in step 10 of module M00009.
Step 5: (S)-Malate <=> Fumarate. Reaction R01082 (AAW51_1715, AAW51_5544), as in step 9 of module M00009.
Step 6: Fumarate <=> Succinate. Reaction R02164 (sdhA, sdhB, sdhC, sdhD), as in step 8 of module M00009.
Step 7: Succinate <=> Succinyl-CoA. Reaction R00405 (sucD, sucC), as in step 7 of module M00009.
Step 8: Succinyl-CoA <=> 2-Oxoglutarate. Reaction R01197. No gene is listed for this step.
Step 9: 2-Oxoglutarate <=> Isocitrate. Reaction R00267 (AAW51_1968), as in step 3 of module M00009.
Step 10: Isocitrate <=> cis-Aconitate. Reaction R01900 (acnB, AAW51_1570), as in step 2 of module M00009.
Step 11: cis-Aconitate <=> Citrate. Reaction R01325 (acnB, AAW51_1570), as in step 2 of module M00009.
Step 12: Citrate <=> (3S)-Citryl-CoA. Reaction R01322. No gene is listed for this step.
Step 13: (3S)-Citryl-CoA <=> Oxaloacetate + Acetyl-CoA. Reaction R00354. No gene is listed for this step.

Pimeloyl-ACP biosynthesis, BioC-BioH pathway, malonyl-ACP => pimeloyl-ACP (module M00572, partly present)
Step 1: Malonyl-[acyl-carrier protein] <=> Malonyl-[acp] methyl ester. S-Adenosyl-L-methionine + Malonyl-[acyl-carrier protein] <=> S-Adenosyl-L-homocysteine + Malonyl-[acp] methyl ester (R09543, EC 2.1.1.197). Catalysed by malonyl-CoA O-methyltransferase: bioC (AAW51_1094).
Step 2: Malonyl-[acp] methyl ester <=> 3-Ketoglutaryl-[acp] methyl ester. Malonyl-[acp] methyl ester + Malonyl-[acyl-carrier protein] <=> 3-Ketoglutaryl-[acp] methyl ester + CO2 + Acyl-carrier protein (R10115, EC 2.3.1.179, 2.3.1.41). Catalysed by 3-oxoacyl-[acyl-carrier-protein] synthase I: fabB; 3-oxoacyl-[acyl-carrier-protein] synthase II: fabF.
